A KEGG organism pathway
Organism: Shewanella maritima (Prokaryotes > Bacteria > other Gammaproteobacteria > Shewanella)
Genes are placed on KEGG's reference pathway by orthology. The organism may not use every step.

[Reaction sequence 1]
Step 1: Acetyl-[acyl-carrier protein] + Malonyl-[acyl-carrier protein] => Acetoacetyl-[acp]. Acetyl-[acyl-carrier protein] + Malonyl-[acyl-carrier protein] <=> Acetoacetyl-[acp] + CO2 + Acyl-carrier protein (R04355, EC 2.3.1.179, 2.3.1.41). Catalysed by 3-oxoacyl-[acyl-carrier-protein] synthase I: EXU30_02645, EXU30_04180; 3-oxoacyl-[acyl-carrier-protein] synthase II: fabF (EXU30_01290), EXU30_04195.
Step 2: Acetoacetyl-[acp] => (3R)-3-Hydroxybutanoyl-[acyl-carrier protein]. (3R)-3-Hydroxybutanoyl-[acyl-carrier protein] + NADP+ <=> Acetoacetyl-[acp] + NADPH + H+ (R04533, EC 1.1.1.100). Catalysed by 3-oxoacyl-[acyl-carrier protein] reductase: fabG (EXU30_01300), fabG (EXU30_04190), EXU30_17525.
Step 3: (3R)-3-Hydroxybutanoyl-[acyl-carrier protein] => But-2-enoyl-[acyl-carrier protein]. (3R)-3-Hydroxybutanoyl-[acyl-carrier protein] <=> But-2-enoyl-[acyl-carrier protein] + H2O (R04428, EC 4.2.1.59). Catalysed by 3-hydroxyacyl-[acyl-carrier protein] dehydratase / trans-2-decenoyl-[acyl-carrier protein] isomerase: fabA (EXU30_16615); 3-hydroxyacyl-[acyl-carrier-protein] dehydratase: fabZ (EXU30_17165).
Step 4: But-2-enoyl-[acyl-carrier protein] => Butyryl-[acp]. Butyryl-[acp] + NAD+ <=> But-2-enoyl-[acyl-carrier protein] + NADH + H+ (R04429, EC 1.3.1.9). Catalysed by enoyl-[acyl-carrier protein] reductase / trans-2-enoyl-CoA reductase (NAD+): EXU30_16980.
Step 5: Butyryl-[acp] + Malonyl-[acyl-carrier protein] => 3-Oxohexanoyl-[acp]. Butyryl-[acp] + Malonyl-[acyl-carrier protein] <=> 3-Oxohexanoyl-[acp] + CO2 + Acyl-carrier protein (R04952, EC 2.3.1.179, 2.3.1.41). Catalysed by 3-oxoacyl-[acyl-carrier-protein] synthase I: EXU30_02645, EXU30_04180; 3-oxoacyl-[acyl-carrier-protein] synthase II: fabF, EXU30_04195.
Step 6: 3-Oxohexanoyl-[acp] => (3R)-3-Hydroxyhexanoyl-[acyl-carrier protein]. (3R)-3-Hydroxyhexanoyl-[acyl-carrier protein] + NADP+ <=> 3-Oxohexanoyl-[acp] + NADPH + H+ (R04953, EC 1.1.1.100). Catalysed by 3-oxoacyl-[acyl-carrier protein] reductase: fabG, EXU30_17525.
Step 7: (3R)-3-Hydroxyhexanoyl-[acyl-carrier protein] => trans-Hex-2-enoyl-[acp]. (3R)-3-Hydroxyhexanoyl-[acyl-carrier protein] <=> trans-Hex-2-enoyl-[acp] + H2O (R04954, EC 4.2.1.59). Catalysed by 3-hydroxyacyl-[acyl-carrier protein] dehydratase / trans-2-decenoyl-[acyl-carrier protein] isomerase: fabA; 3-hydroxyacyl-[acyl-carrier-protein] dehydratase: fabZ.
Step 8: trans-Hex-2-enoyl-[acp] => Hexanoyl-[acp]. Hexanoyl-[acp] + NAD+ <=> trans-Hex-2-enoyl-[acp] + NADH + H+ (R04955, EC 1.3.1.9). Catalysed by enoyl-[acyl-carrier protein] reductase / trans-2-enoyl-CoA reductase (NAD+): EXU30_16980.
Step 9: Hexanoyl-[acp] + Malonyl-[acyl-carrier protein] => 3-Oxooctanoyl-[acp]. Hexanoyl-[acp] + Malonyl-[acyl-carrier protein] <=> 3-Oxooctanoyl-[acp] + CO2 + Acyl-carrier protein (R04957, EC 2.3.1.179, 2.3.1.41). Catalysed by 3-oxoacyl-[acyl-carrier-protein] synthase I: EXU30_02645, EXU30_04180; 3-oxoacyl-[acyl-carrier-protein] synthase II: fabF, EXU30_04195.
Step 10: 3-Oxooctanoyl-[acp] => (3R)-3-Hydroxyoctanoyl-[acyl-carrier protein]. (3R)-3-Hydroxyoctanoyl-[acyl-carrier protein] + NADP+ <=> 3-Oxooctanoyl-[acp] + NADPH + H+ (R04536, EC 1.1.1.100). Catalysed by 3-oxoacyl-[acyl-carrier protein] reductase: fabG, EXU30_17525.
Step 11: (3R)-3-Hydroxyoctanoyl-[acyl-carrier protein] => trans-Oct-2-enoyl-[acp]. (3R)-3-Hydroxyoctanoyl-[acyl-carrier protein] <=> trans-Oct-2-enoyl-[acp] + H2O (R04537, EC 4.2.1.59). Catalysed by 3-hydroxyacyl-[acyl-carrier protein] dehydratase / trans-2-decenoyl-[acyl-carrier protein] isomerase: fabA; 3-hydroxyacyl-[acyl-carrier-protein] dehydratase: fabZ.
Step 12: trans-Oct-2-enoyl-[acp] => Octanoyl-[acp]. Octanoyl-[acp] + NAD+ <=> trans-Oct-2-enoyl-[acp] + NADH + H+ (R04958, EC 1.3.1.9). Catalysed by enoyl-[acyl-carrier protein] reductase / trans-2-enoyl-CoA reductase (NAD+): EXU30_16980.
Step 13: Octanoyl-[acp] + Malonyl-[acyl-carrier protein] => 3-Oxodecanoyl-[acp]. Octanoyl-[acp] + Malonyl-[acyl-carrier protein] <=> 3-Oxodecanoyl-[acp] + CO2 + Acyl-carrier protein (R04960, EC 2.3.1.179, 2.3.1.41). Catalysed by 3-oxoacyl-[acyl-carrier-protein] synthase I: EXU30_02645, EXU30_04180; 3-oxoacyl-[acyl-carrier-protein] synthase II: fabF, EXU30_04195.
Step 14: 3-Oxodecanoyl-[acp] => (3R)-3-Hydroxydecanoyl-[acyl-carrier protein]. (3R)-3-Hydroxydecanoyl-[acyl-carrier protein] + NADP+ <=> 3-Oxodecanoyl-[acp] + NADPH (R04534, EC 1.1.1.100). Catalysed by 3-oxoacyl-[acyl-carrier protein] reductase: fabG, EXU30_17525.
Step 15: (3R)-3-Hydroxydecanoyl-[acyl-carrier protein] => trans-Dec-2-enoyl-[acp]. (3R)-3-Hydroxydecanoyl-[acyl-carrier protein] <=> trans-Dec-2-enoyl-[acp] + H2O (R04535, EC 4.2.1.59). Catalysed by 3-hydroxyacyl-[acyl-carrier protein] dehydratase / trans-2-decenoyl-[acyl-carrier protein] isomerase: fabA; 3-hydroxyacyl-[acyl-carrier-protein] dehydratase: fabZ.
Step 16: trans-Dec-2-enoyl-[acp] => Decanoyl-[acp]. Decanoyl-[acp] + NAD+ <=> trans-Dec-2-enoyl-[acp] + NADH + H+ (R04961, EC 1.3.1.9). Catalysed by enoyl-[acyl-carrier protein] reductase / trans-2-enoyl-CoA reductase (NAD+): EXU30_16980.
Step 17: Decanoyl-[acp] + Malonyl-[acyl-carrier protein] => 3-Oxododecanoyl-[acp]. Decanoyl-[acp] + Malonyl-[acyl-carrier protein] <=> 3-Oxododecanoyl-[acp] + CO2 + Acyl-carrier protein (R04963, EC 2.3.1.179, 2.3.1.41). Catalysed by 3-oxoacyl-[acyl-carrier-protein] synthase I: EXU30_02645, EXU30_04180; 3-oxoacyl-[acyl-carrier-protein] synthase II: fabF, EXU30_04195.
Step 18: 3-Oxododecanoyl-[acp] => (3R)-3-Hydroxydodecanoyl-[acyl-carrier protein]. (3R)-3-Hydroxydodecanoyl-[acyl-carrier protein] + NADP+ <=> 3-Oxododecanoyl-[acp] + NADPH + H+ (R04964, EC 1.1.1.100). Catalysed by 3-oxoacyl-[acyl-carrier protein] reductase: fabG, EXU30_17525.
Step 19: (3R)-3-Hydroxydodecanoyl-[acyl-carrier protein] => trans-Dodec-2-enoyl-[acp]. (3R)-3-Hydroxydodecanoyl-[acyl-carrier protein] <=> trans-Dodec-2-enoyl-[acp] + H2O (R04965, EC 4.2.1.59). Catalysed by 3-hydroxyacyl-[acyl-carrier protein] dehydratase / trans-2-decenoyl-[acyl-carrier protein] isomerase: fabA; 3-hydroxyacyl-[acyl-carrier-protein] dehydratase: fabZ.
Step 20: trans-Dodec-2-enoyl-[acp] => Dodecanoyl-[acyl-carrier protein]. Dodecanoyl-[acyl-carrier protein] + NAD+ <=> trans-Dodec-2-enoyl-[acp] + NADH + H+ (R04724, EC 1.3.1.9). Catalysed by enoyl-[acyl-carrier protein] reductase / trans-2-enoyl-CoA reductase (NAD+): EXU30_16980.
Step 21: Dodecanoyl-[acyl-carrier protein] + Malonyl-[acyl-carrier protein] => 3-Oxotetradecanoyl-[acp]. Dodecanoyl-[acyl-carrier protein] + Malonyl-[acyl-carrier protein] <=> 3-Oxotetradecanoyl-[acp] + CO2 + Acyl-carrier protein (R04726, EC 2.3.1.179, 2.3.1.41). Catalysed by 3-oxoacyl-[acyl-carrier-protein] synthase I: EXU30_02645, EXU30_04180; 3-oxoacyl-[acyl-carrier-protein] synthase II: fabF, EXU30_04195.
Step 22: 3-Oxotetradecanoyl-[acp] => (3R)-3-Hydroxytetradecanoyl-[acyl-carrier protein]. (3R)-3-Hydroxytetradecanoyl-[acyl-carrier protein] + NADP+ <=> 3-Oxotetradecanoyl-[acp] + NADPH + H+ (R04566, EC 1.1.1.100). Catalysed by 3-oxoacyl-[acyl-carrier protein] reductase: fabG, EXU30_17525.
Step 23: (3R)-3-Hydroxytetradecanoyl-[acyl-carrier protein] => trans-Tetradec-2-enoyl-[acp]. (3R)-3-Hydroxytetradecanoyl-[acyl-carrier protein] <=> trans-Tetradec-2-enoyl-[acp] + H2O (R04568, EC 4.2.1.59). Catalysed by 3-hydroxyacyl-[acyl-carrier protein] dehydratase / trans-2-decenoyl-[acyl-carrier protein] isomerase: fabA; 3-hydroxyacyl-[acyl-carrier-protein] dehydratase: fabZ.
Step 24: trans-Tetradec-2-enoyl-[acp] => Tetradecanoyl-[acp]. Tetradecanoyl-[acp] + NAD+ <=> trans-Tetradec-2-enoyl-[acp] + NADH + H+ (R04966, EC 1.3.1.9). Catalysed by enoyl-[acyl-carrier protein] reductase / trans-2-enoyl-CoA reductase (NAD+): EXU30_16980.
Step 25: Tetradecanoyl-[acp] + Malonyl-[acyl-carrier protein] => 3-Oxohexadecanoyl-[acp]. Tetradecanoyl-[acp] + Malonyl-[acyl-carrier protein] <=> 3-Oxohexadecanoyl-[acp] + CO2 + Acyl-carrier protein (R04968, EC 2.3.1.179, 2.3.1.41). Catalysed by 3-oxoacyl-[acyl-carrier-protein] synthase I: EXU30_02645, EXU30_04180; 3-oxoacyl-[acyl-carrier-protein] synthase II: fabF, EXU30_04195.
Step 26: 3-Oxohexadecanoyl-[acp] => (3R)-3-Hydroxypalmitoyl-[acyl-carrier protein]. (3R)-3-Hydroxypalmitoyl-[acyl-carrier protein] + NADP+ <=> 3-Oxohexadecanoyl-[acp] + NADPH + H+ (R04543, EC 1.1.1.100). Catalysed by 3-oxoacyl-[acyl-carrier protein] reductase: fabG, EXU30_17525.
Step 27: (3R)-3-Hydroxypalmitoyl-[acyl-carrier protein] => trans-Hexadec-2-enoyl-[acp]. (3R)-3-Hydroxypalmitoyl-[acyl-carrier protein] <=> trans-Hexadec-2-enoyl-[acp] + H2O (R04544, EC 4.2.1.59). Catalysed by 3-hydroxyacyl-[acyl-carrier protein] dehydratase / trans-2-decenoyl-[acyl-carrier protein] isomerase: fabA; 3-hydroxyacyl-[acyl-carrier-protein] dehydratase: fabZ.
Step 28: trans-Hexadec-2-enoyl-[acp] => Hexadecanoyl-[acp]. Hexadecanoyl-[acp] + NAD+ <=> trans-Hexadec-2-enoyl-[acp] + NADH + H+ (R04969, EC 1.3.1.9). Catalysed by enoyl-[acyl-carrier protein] reductase / trans-2-enoyl-CoA reductase (NAD+): EXU30_16980.

[Reaction sequence 2 (genes listed for only part of it)]
Step 1: Palmitoyl-CoA => trans-Hexadec-2-enoyl-CoA. Palmitoyl-CoA + FAD <=> trans-Hexadec-2-enoyl-CoA + FADH2 (R01279, EC 1.3.8.7, 1.3.99.-). Catalysed by acyl-CoA dehydrogenase: EXU30_10130; acyl-CoA dehydrogenase: EXU30_19940, EXU30_20040.
Step 2: trans-Hexadec-2-enoyl-CoA <=> (S)-3-Hydroxyhexadecanoyl-CoA. (S)-3-Hydroxyhexadecanoyl-CoA <=> trans-Hexadec-2-enoyl-CoA + H2O (R04738, EC 4.2.1.17). Catalysed by 3-hydroxyacyl-CoA dehydrogenase / enoyl-CoA hydratase / 3-hydroxybutyryl-CoA epimerase: fadJ (EXU30_16505); 3-hydroxyacyl-CoA dehydrogenase / enoyl-CoA hydratase / 3-hydroxybutyryl-CoA epimerase / enoyl-CoA isomerase: fadB (EXU30_10425).
Step 3: (S)-3-Hydroxyhexadecanoyl-CoA <=> 3-Oxopalmitoyl-CoA. (S)-3-Hydroxyhexadecanoyl-CoA + NAD+ <=> 3-Oxopalmitoyl-CoA + NADH + H+ (R04737, EC 1.1.1.35). Catalysed by 3-hydroxyacyl-CoA dehydrogenase / enoyl-CoA hydratase / 3-hydroxybutyryl-CoA epimerase: fadJ; 3-hydroxyacyl-CoA dehydrogenase / enoyl-CoA hydratase / 3-hydroxybutyryl-CoA epimerase / enoyl-CoA isomerase: fadB.
Step 4: 3-Oxopalmitoyl-CoA <=> Tetradecanoyl-CoA + Acetyl-CoA. Tetradecanoyl-CoA + Acetyl-CoA <=> CoA + 3-Oxopalmitoyl-CoA (R03991, EC 2.3.1.16). Catalysed by acetyl-CoA acyltransferase: fadA (EXU30_10420), fadI (EXU30_16500).
Step 5: Tetradecanoyl-CoA => trans-Tetradec-2-enoyl-CoA. Tetradecanoyl-CoA + FAD <=> trans-Tetradec-2-enoyl-CoA + FADH2 (R03990, EC 1.3.8.7, 1.3.99.-). Catalysed by acyl-CoA dehydrogenase: EXU30_10130; acyl-CoA dehydrogenase: EXU30_19940, EXU30_20040.
Step 6: trans-Tetradec-2-enoyl-CoA <=> (S)-3-Hydroxytetradecanoyl-CoA. (S)-3-Hydroxytetradecanoyl-CoA <=> trans-Tetradec-2-enoyl-CoA + H2O (R04740, EC 4.2.1.17). Catalysed by 3-hydroxyacyl-CoA dehydrogenase / enoyl-CoA hydratase / 3-hydroxybutyryl-CoA epimerase: fadJ; 3-hydroxyacyl-CoA dehydrogenase / enoyl-CoA hydratase / 3-hydroxybutyryl-CoA epimerase / enoyl-CoA isomerase: fadB.
Step 7: (S)-3-Hydroxytetradecanoyl-CoA <=> 3-Oxotetradecanoyl-CoA. (S)-3-Hydroxytetradecanoyl-CoA + NAD+ <=> 3-Oxotetradecanoyl-CoA + NADH (R04739, EC 1.1.1.35). Catalysed by 3-hydroxyacyl-CoA dehydrogenase / enoyl-CoA hydratase / 3-hydroxybutyryl-CoA epimerase: fadJ; 3-hydroxyacyl-CoA dehydrogenase / enoyl-CoA hydratase / 3-hydroxybutyryl-CoA epimerase / enoyl-CoA isomerase: fadB.
Step 8: 3-Oxotetradecanoyl-CoA <=> Lauroyl-CoA + Acetyl-CoA. Lauroyl-CoA + Acetyl-CoA <=> CoA + 3-Oxotetradecanoyl-CoA (R03858, EC 2.3.1.16). Catalysed by acetyl-CoA acyltransferase: fadA, fadI.
Step 9: Lauroyl-CoA => 2-trans-Dodecenoyl-CoA. Lauroyl-CoA + FAD <=> 2-trans-Dodecenoyl-CoA + FADH2 (R03857, EC 1.3.8.7, 1.3.99.-). Catalysed by acyl-CoA dehydrogenase: EXU30_10130; acyl-CoA dehydrogenase: EXU30_19940, EXU30_20040.
Step 10: 2-trans-Dodecenoyl-CoA <=> (S)-3-Hydroxydodecanoyl-CoA. (S)-3-Hydroxydodecanoyl-CoA <=> 2-trans-Dodecenoyl-CoA + H2O (R04170, EC 4.2.1.17). Catalysed by 3-hydroxyacyl-CoA dehydrogenase / enoyl-CoA hydratase / 3-hydroxybutyryl-CoA epimerase: fadJ; 3-hydroxyacyl-CoA dehydrogenase / enoyl-CoA hydratase / 3-hydroxybutyryl-CoA epimerase / enoyl-CoA isomerase: fadB.
Step 11: (S)-3-Hydroxydodecanoyl-CoA <=> 3-Oxododecanoyl-CoA. (S)-3-Hydroxydodecanoyl-CoA + NAD+ <=> 3-Oxododecanoyl-CoA + NADH + H+ (R04741, EC 1.1.1.35). Catalysed by 3-hydroxyacyl-CoA dehydrogenase / enoyl-CoA hydratase / 3-hydroxybutyryl-CoA epimerase: fadJ; 3-hydroxyacyl-CoA dehydrogenase / enoyl-CoA hydratase / 3-hydroxybutyryl-CoA epimerase / enoyl-CoA isomerase: fadB.
Step 12: 3-Oxododecanoyl-CoA <=> Decanoyl-CoA + Acetyl-CoA. Decanoyl-CoA + Acetyl-CoA <=> CoA + 3-Oxododecanoyl-CoA (R04742, EC 2.3.1.16). Catalysed by acetyl-CoA acyltransferase: fadA, fadI.
Step 13: Decanoyl-CoA => trans-Dec-2-enoyl-CoA. Decanoyl-CoA + FAD <=> trans-Dec-2-enoyl-CoA + FADH2 (R04754, EC 1.3.8.7, 1.3.99.-). Catalysed by acyl-CoA dehydrogenase: EXU30_10130; acyl-CoA dehydrogenase: EXU30_19940, EXU30_20040.
Step 14: trans-Dec-2-enoyl-CoA <=> (S)-Hydroxydecanoyl-CoA. (S)-Hydroxydecanoyl-CoA <=> trans-Dec-2-enoyl-CoA + H2O (R04744, EC 4.2.1.17). Catalysed by 3-hydroxyacyl-CoA dehydrogenase / enoyl-CoA hydratase / 3-hydroxybutyryl-CoA epimerase: fadJ; 3-hydroxyacyl-CoA dehydrogenase / enoyl-CoA hydratase / 3-hydroxybutyryl-CoA epimerase / enoyl-CoA isomerase: fadB.
Step 15: (S)-Hydroxydecanoyl-CoA <=> 3-Oxodecanoyl-CoA. Reaction R04743. No gene is listed for this step.
Step 16: 3-Oxodecanoyl-CoA <=> Octanoyl-CoA + Acetyl-CoA. Octanoyl-CoA + Acetyl-CoA <=> CoA + 3-Oxodecanoyl-CoA (R03778, EC 2.3.1.16). Catalysed by acetyl-CoA acyltransferase: fadA, fadI.
Step 17: Octanoyl-CoA => trans-Oct-2-enoyl-CoA. Octanoyl-CoA + FAD <=> trans-Oct-2-enoyl-CoA + FADH2 (R03777, EC 1.3.8.7, 1.3.99.-). Catalysed by acyl-CoA dehydrogenase: EXU30_10130; acyl-CoA dehydrogenase: EXU30_19940, EXU30_20040.
Step 18: trans-Oct-2-enoyl-CoA <=> (S)-3-Hydroxyoctanoyl-CoA. (S)-3-Hydroxyoctanoyl-CoA <=> trans-Oct-2-enoyl-CoA + H2O (R04746, EC 4.2.1.17). Catalysed by 3-hydroxyacyl-CoA dehydrogenase / enoyl-CoA hydratase / 3-hydroxybutyryl-CoA epimerase: fadJ; 3-hydroxyacyl-CoA dehydrogenase / enoyl-CoA hydratase / 3-hydroxybutyryl-CoA epimerase / enoyl-CoA isomerase: fadB.
Step 19: (S)-3-Hydroxyoctanoyl-CoA <=> 3-Oxooctanoyl-CoA. (S)-3-Hydroxyoctanoyl-CoA + NAD+ <=> 3-Oxooctanoyl-CoA + NADH + H+ (R04745, EC 1.1.1.35). Catalysed by 3-hydroxyacyl-CoA dehydrogenase / enoyl-CoA hydratase / 3-hydroxybutyryl-CoA epimerase: fadJ; 3-hydroxyacyl-CoA dehydrogenase / enoyl-CoA hydratase / 3-hydroxybutyryl-CoA epimerase / enoyl-CoA isomerase: fadB.
Step 20: 3-Oxooctanoyl-CoA <=> Hexanoyl-CoA + Acetyl-CoA. Hexanoyl-CoA + Acetyl-CoA <=> CoA + 3-Oxooctanoyl-CoA (R04747, EC 2.3.1.16). Catalysed by acetyl-CoA acyltransferase: fadA, fadI.
Step 21: Hexanoyl-CoA => trans-Hex-2-enoyl-CoA. Hexanoyl-CoA + FAD <=> trans-Hex-2-enoyl-CoA + FADH2 (R04751, EC 1.3.8.7, 1.3.99.-). Catalysed by acyl-CoA dehydrogenase: EXU30_10130; acyl-CoA dehydrogenase: EXU30_19940, EXU30_20040.
Step 22: trans-Hex-2-enoyl-CoA <=> (S)-Hydroxyhexanoyl-CoA. (S)-Hydroxyhexanoyl-CoA <=> trans-Hex-2-enoyl-CoA + H2O (R04749, EC 4.2.1.17). Catalysed by 3-hydroxyacyl-CoA dehydrogenase / enoyl-CoA hydratase / 3-hydroxybutyryl-CoA epimerase: fadJ; 3-hydroxyacyl-CoA dehydrogenase / enoyl-CoA hydratase / 3-hydroxybutyryl-CoA epimerase / enoyl-CoA isomerase: fadB.
Step 23: (S)-Hydroxyhexanoyl-CoA <=> 3-Oxohexanoyl-CoA. (S)-Hydroxyhexanoyl-CoA + NAD+ <=> 3-Oxohexanoyl-CoA + NADH + H+ (R04748, EC 1.1.1.35). Catalysed by 3-hydroxyacyl-CoA dehydrogenase / enoyl-CoA hydratase / 3-hydroxybutyryl-CoA epimerase: fadJ; 3-hydroxyacyl-CoA dehydrogenase / enoyl-CoA hydratase / 3-hydroxybutyryl-CoA epimerase / enoyl-CoA isomerase: fadB.
Step 24: 3-Oxohexanoyl-CoA <=> Butanoyl-CoA + Acetyl-CoA. Acetyl-CoA + Butanoyl-CoA <=> CoA + 3-Oxohexanoyl-CoA (R01177, EC 2.3.1.16, 2.3.1.9). Catalysed by acetyl-CoA C-acetyltransferase: EXU30_17495; acetyl-CoA acyltransferase: fadA, fadI.
Step 25: Butanoyl-CoA <=> Crotonoyl-CoA. Butanoyl-CoA + FAD <=> FADH2 + Crotonoyl-CoA (R01175, EC 1.3.8.7, 1.3.99.-). Catalysed by acyl-CoA dehydrogenase: EXU30_10130; acyl-CoA dehydrogenase: EXU30_19940, EXU30_20040.
Step 26: Crotonoyl-CoA <=> (S)-3-Hydroxybutanoyl-CoA. (S)-3-Hydroxybutanoyl-CoA <=> Crotonoyl-CoA + H2O (R03026, EC 4.2.1.17). Catalysed by 3-hydroxyacyl-CoA dehydrogenase / enoyl-CoA hydratase / 3-hydroxybutyryl-CoA epimerase: fadJ; 3-hydroxyacyl-CoA dehydrogenase / enoyl-CoA hydratase / 3-hydroxybutyryl-CoA epimerase / enoyl-CoA isomerase: fadB.
Step 27: (S)-3-Hydroxybutanoyl-CoA <=> Acetoacetyl-CoA. (S)-3-Hydroxybutanoyl-CoA + NAD+ <=> Acetoacetyl-CoA + NADH + H+ (R01975, EC 1.1.1.35). Catalysed by 3-hydroxyacyl-CoA dehydrogenase / enoyl-CoA hydratase / 3-hydroxybutyryl-CoA epimerase: fadJ; 3-hydroxyacyl-CoA dehydrogenase / enoyl-CoA hydratase / 3-hydroxybutyryl-CoA epimerase / enoyl-CoA isomerase: fadB.
Step 28: Acetoacetyl-CoA <=> Acetyl-CoA. 2 Acetyl-CoA <=> CoA + Acetoacetyl-CoA (R00238, EC 2.3.1.16, 2.3.1.9). Catalysed by acetyl-CoA C-acetyltransferase: EXU30_17495; acetyl-CoA acyltransferase: fadA, fadI.

[Reaction sequence 3 (genes listed for only part of it)]
Step 1: Acetyl-CoA => Malonyl-CoA. Reaction R00742. No gene is listed for this step.
Step 2: Malonyl-CoA => Malonyl-[acyl-carrier protein]. Malonyl-CoA + Acyl-carrier protein <=> CoA + Malonyl-[acyl-carrier protein] (R01626, EC 2.3.1.39). Catalysed by [acyl-carrier-protein] S-malonyltransferase: fabD (EXU30_01305).
Step 3: From the substrate of step 1: Acetyl-CoA => Acetyl-[acyl-carrier protein]. Reaction R01624. No gene is listed for this step.
Step 4: Acetyl-[acyl-carrier protein] + Malonyl-[acyl-carrier protein] => Acetoacetyl-[acp]. Reaction R04355 (EXU30_02645, EXU30_04180, fabF, EXU30_04195), as in step 1 of reaction sequence 1.
- Alternative to steps 3-4: Acetyl-CoA + Malonyl-[acyl-carrier protein] => Acetoacetyl-[acp]. Acetyl-CoA + Malonyl-[acyl-carrier protein] <=> Acetoacetyl-[acp] + CoA + CO2 (R10707, EC 2.3.1.180). Catalysed by 3-oxoacyl-[acyl-carrier-protein] synthase III: EXU30_01310, EXU30_13990, EXU30_17840.

[Further reactions]
- Hexadecanoic acid => Palmitoyl-CoA. ATP + Hexadecanoic acid + CoA <=> AMP + Palmitoyl-CoA + Diphosphate (R01280, EC 6.2.1.3). Catalysed by long-chain-fatty-acid---CoA ligase: EXU30_05885, EXU30_10750, EXU30_12560, EXU30_16005, fadD (EXU30_18900).
- Hexadecanoyl-[acp] => 3-Oxostearoyl-[acp]. Hexadecanoyl-[acp] + Malonyl-[acyl-carrier protein] <=> 3-Oxostearoyl-[acp] + Acyl-carrier protein + CO2 (R07762, EC 2.3.1.179, 2.3.1.41). Catalysed by 3-oxoacyl-[acyl-carrier-protein] synthase I: EXU30_02645, EXU30_04180; 3-oxoacyl-[acyl-carrier-protein] synthase II: fabF, EXU30_04195.
- 3-Oxostearoyl-[acp] => (3R)-3-Hydroxyoctadecanoyl-[acyl-carrier protein]. 3-Oxostearoyl-[acp] + NADPH + H+ <=> (3R)-3-Hydroxyoctadecanoyl-[acyl-carrier protein] + NADP+ (R07763, EC 1.1.1.100). Catalysed by 3-oxoacyl-[acyl-carrier protein] reductase: fabG, EXU30_17525.
- (3R)-3-Hydroxyoctadecanoyl-[acyl-carrier protein] => (2E)-Octadecenoyl-[acp]. (3R)-3-Hydroxyoctadecanoyl-[acyl-carrier protein] <=> (2E)-Octadecenoyl-[acp] + H2O (R07764, EC 2.3.1.-, 4.2.1.-). Catalysed by 3-hydroxyacyl-[acyl-carrier-protein] dehydratase: fabZ.
- Links Stearoyl-CoA and Oleoyl-CoA. Stearoyl-CoA + 2 Ferrocytochrome b5 + Oxygen + 2 H+ <=> Oleoyl-CoA + 2 Ferricytochrome b5 + 2 H2O (R02222, EC 1.14.19.1). Catalysed by stearoyl-CoA desaturase (Delta-9 desaturase): EXU30_09500.

This pathway is Fatty acid metabolism - Shewanella maritima.
KEGG pathway smai01212
Class: Pathway map

[Modules complete in this genome]
- beta-Oxidation, acyl-CoA synthesis (M00086)
- Fatty acid biosynthesis, elongation (M00083)
- beta-Oxidation (M00087)
